Flavonoid, isoflavonoid, and polyphenol metabolism in Helicobacter pylori GAMchJs124i
Subsystem of AGORA2 Helicobacter pylori GAMchJs124i, a genome-scale metabolic model of Helicobacter pylori GAMchJs124i, version 2.01. It holds 12 reactions and 7 genes.
Reactions are grouped by the subsystem they have in other AGORA2 strains.

- Caffeoyl-CoA + Pelargonidin 3,5-di-beta-D-glucoside <=> Coenzyme A + proton + Pelargonidin 3-glucoside 5-caffeoylglucoside in the cytoplasm. hydroxycinnamoyl-CoA:anthocyanidin 3,5-diglucoside 5-O-glucoside-6-O-hydroxycinnamoyltransferase, encoded by HMPREF1434_RS04705.
- Caffeoyl-CoA + Delphinidin 3,5-diglucoside <=> Coenzyme A + Delphinidin 3-glucoside 5-caffoyl-glucoside + proton in the cytoplasm. hydroxycinnamoyl-CoA:anthocyanidin 3,5-diglucoside 5-O-glucoside-6-O-hydroxycinnamoyltransferase, encoded by HMPREF1434_RS04705.
- 4-coumaroyl-CoA(4-) + Pelargonidin 3,5-di-beta-D-glucoside <=> Pelargonidin 3-O-beta-D-glucoside 5-O-(6-coumaroyl-beta-D-glucoside) + Coenzyme A in the cytoplasm. hydroxycinnamoyl-CoA:anthocyanidin 3,5-diglucoside 5-O-glucoside-6-O-hydroxycinnamoyltransferase, encoded by HMPREF1434_RS04705.
- 4-coumaroyl-CoA(4-) + Delphinidin 3,5-diglucoside <=> Delphinidin 3-O-beta-D-glucoside 5-O-(6-coumaroyl-beta-D-glucoside) + Coenzyme A in the cytoplasm. hydroxycinnamoyl-CoA:anthocyanidin 3,5-diglucoside 5-O-glucoside-6-O-hydroxycinnamoyltransferase, encoded by HMPREF1434_RS04705.
- Caffeoyl-CoA + Cyanin <=> Cyanidin 3-glucoside 5-caffeoylglucoside + Coenzyme A + proton in the cytoplasm. hydroxycinnamoyl-CoA:anthocyanidin 3,5-diglucoside 5-O-glucoside-6-O-hydroxycinnamoyltransferase, encoded by HMPREF1434_RS04705.
- 4-coumaroyl-CoA(4-) + Cyanin <=> Cyanidin 3-O-beta-D-glucoside 5-O-(6-coumaroyl-beta-D-glucoside) + Coenzyme A in the cytoplasm. hydroxycinnamoyl-CoA:anthocyanidin 3,5-diglucoside 5-O-glucoside-6-O-hydroxycinnamoyltransferase, encoded by HMPREF1434_RS04705.
- anthranilate + Malonyl-CoA <=> Coenzyme A + N-Malonylanthranilate in the cytoplasm. Malonyl-CoA:anthranilate N-malonyltransferase, encoded by HMPREF1434_RS03910.
- 16-Methoxy-2,3-dihydro-3-hydroxytabersonine + S-Adenosyl-L-methionine <=> S-Adenosyl-L-homocysteine + Deacetoxyvindoline + proton in the cytoplasm. S-adenosyl-L-methionine:16-methoxy-2,3-dihydro-3-hydroxytabersonine N-methyltransferase, encoded by WP_001968879.1 or HMPREF1434_RS09540.
- S-Adenosyl-L-methionine + Apigenin <=> Acacetin + S-Adenosyl-L-homocysteine + proton in the cytoplasm. S-Adenosyl-L-methionine:5,7,4-trihydroxyflavone 4-O-methyltransferase, encoded by HMPREF1434_RS09905.
- Nicotinamide adenine dinucleotide + (R)-Mandelate <=> Benzoylformate + proton + Nicotinamide adenine dinucleotide - reduced in the cytoplasm. (R)-mandelate:NAD+ 2-oxidoreductase, encoded by HMPREF1434_RS08070 or WP_001978053.1.
- Water + Nicotinamide adenine dinucleotide + (R)-(+)-Citronellal <=> Citronellate + 2 proton + Nicotinamide adenine dinucleotide - reduced in the cytoplasm. (R)-(+)-Citronellal:NAD+ Oxidoreductase, encoded by WP_001978053.1 or HMPREF1434_RS08070.
- Water + Nicotinamide adenine dinucleotide + (S)-3,7-Dimethyloct-6-enal <=> Citronellate + 2 proton + Nicotinamide adenine dinucleotide - reduced in the cytoplasm. (S)-(-)-Citronellal:NAD+ Oxidoreductase, encoded by WP_001978053.1 or HMPREF1434_RS08070.